One subsystem of 1211813.139 (emmamglass/ProbioticsAndWomensHealth), a genome-scale metabolic model of Alistipes ihumii AP11: 14 reactions and 24 genes.
The model file names no subsystems; reactions are grouped by the subsystem or pathway that their identifiers have in BiGG, VMH, KEGG or MetaCyc, so a group may be only a fragment of its pathway.
Gene identifiers with a prefix, such as clj:CLJU_c21390, appear to be sequence matches in KEGG and can belong to other species.

1. 2-Oxosuccinamate amidohydrolase, EC 3.5.1.-, 3.5.1.3
   2-Oxosuccinamate + H2O ⇌ NH3 + Oxaloacetate  (cytosol)
   Genes: clj:CLJU_c21390 or cthm:CFE_0449

2. 2-oxoglutarate-glutamate aminotransferase, EC 2.6.1.1
   L-Aspartate + 2-Oxoglutarate ⇌ Oxaloacetate + L-Glutamate  (cytosol)
   Genes: ald:GFH31_05540

3. GOGAT, EC 1.4.1.13
   NADP + 2 L-Glutamate ⇌ NADPH + 2-Oxoglutarate + L-Glutamine + H+  (cytosol)
   Genes: ald:GFH31_01770 or ald:GFH31_11940 or str:Sterm_0793

4. Glutamate Dehydrogenase 2, EC 1.4.1.3, 1.4.1.4
   H2O + NADP + L-Glutamate ⇌ NADPH + NH3 + 2-Oxoglutarate + H+  (cytosol)
   Genes: ald:GFH31_01770 or ald:GFH31_11940 or ada:A5CPEGH6_08380 or ald:GFH31_07385 or mbj:KQ51_01037 or str:Sterm_0793

5. 2-Oxoglutaramate amidohydrolase, EC 3.5.1.-, 3.5.1.111, 3.5.1.3
   2-Oxoglutaramate + H2O ⇌ NH3 + 2-Oxoglutarate  (cytosol)
   Genes: clj:CLJU_c21390 or cthm:CFE_0449

6. GLUN, EC 3.5.1.2, 3.5.1.38, 6.3.5.4
   H2O + L-Glutamine → NH3 + L-Glutamate  (cytosol)
   Genes: haxi:HAALTHF_04080n or ald:GFH31_12165 or ald:GFH31_10350 or ald:GFH31_10345

7. Glutamate-Ammonia Ligase, EC 6.3.1.2
   ATP + NH3 + L-Glutamate → ADP + Phosphate + L-Glutamine + H+  (cytosol)
   Genes: ald:GFH31_01775 or ald:GFH31_12650

8. GLUDC, EC 4.1.1.15
   L-Glutamate + H+ → GABA + CO2  (cytosol)
   Genes: ald:GFH31_12175

9. L-Aspartate:ammonia ligase (AMP-forming), EC 6.3.1.1, 6.3.5.4
   ATP + NH3 + L-Aspartate → L-Asparagine + PPi + AMP + 2 H+  (cytosol)
   Genes: ald:GFH31_07655 or ald:GFH31_01780

10. ASNN, EC 3.5.1.1, 3.5.1.38
   H2O + L-Asparagine → NH3 + L-Aspartate  (cytosol)
   Genes: afd:Alfi_1520

11. L-Aspartate ammonia-lyase, EC 3.5.1.38, 4.3.1.1
   L-Aspartate ⇌ NH3 + Fumarate  (cytosol)
   Genes: ada:A5CPEGH6_06220

12. 2-(Nomega-L-arginino)succinate arginine-lyase (fumarate-forming), EC 4.3.2.1
   L-Argininosuccinate ⇌ L-Arginine + Fumarate  (cytosol)
   Genes: ald:GFH31_11735

13. ARGSS, EC 6.3.4.5
   ATP + L-Aspartate + Citrulline → L-Argininosuccinate + PPi + AMP + 2 H+  (cytosol)
   Genes: ald:GFH31_05240 or bbl:BLBBGE_313

14. L-ASPARTATE-OXIDASE-RXN, EC 1.4.3.16, 1.4.3.2
   H2O + O2 + L-Aspartate → NH3 + H2O2 + Oxaloacetate  (cytosol)
   Genes: ald:GFH31_11995

Subsystem: Alanine, aspartate and glutamate metabolism